Cardiolipin Biosynthesis CL(i-14:0/a-21:0/a-21:0/22:0) (SMP0370837)

Organism: Homo sapiens
Category: Metabolite Pathway / Metabolic

Summary
Cardiolipin (CL) is an important component of the inner mitochondrial membrane where it constitutes about 20% of the total lipid composition. It is essential for the optimal function of numerous enzymes that are involved in mitochondrial energy metabolism (Wikipedia). Cardiolipin biosynthesis occurs mainly in the mitochondria, but there also exists an alternative synthesis route for CDP-diacylglycerol that takes place in the endoplasmic reticulum. This second route may supplement this pathway. All membrane-localized enzymes are coloured dark green in the image. First, dihydroxyacetone phosphate (or glycerone phosphate) from glycolysis is used by the cytosolic enzyme glycerol-3-phosphate dehydrogenase [NAD(+)] to synthesize sn-glycerol 3-phosphate. Second, the mitochondrial outer membrane enzyme glycerol-3-phosphate acyltransferase esterifies an acyl-group to the sn-1 position of sn-glycerol 3-phosphate to form 1-acyl-sn-glycerol 3-phosphate (lysophosphatidic acid or LPA). Third, the enzyme 1-acyl-sn-glycerol-3-phosphate acyltransferase converts LPA into phosphatidic acid (PA or 1,2-diacyl-sn-glycerol 3-phosphate) by esterifying an acyl-group to the sn-2 position of the glycerol backbone. PA is then transferred to the inner mitochondrial membrane to continue cardiolipin synthesis. Fourth, magnesium-dependent phosphatidate cytidylyltransferase catalyzes the conversion of PA into CDP-diacylglycerol. Fifth, CDP-diacylglycerol--glycerol-3-phosphate 3-phosphatidyltransferase synthesizes phosphatidylglycerophosphate (PGP). Sixth, phosphatidylglycerophosphatase and protein-tyrosine phosphatase dephosphorylates PGP to form phosphatidylglycerol (PG). Last, cardiolipin synthase catalyzes the synthesis of cardiolipin by transferring a phosphatidyl group from a second CDP-diacylglycerol to PG. It requires a divalent metal cation cofactor.

Reactions among these elements
1. Dihydroxyacetone phosphate + NADH => Glycerol 3-phosphate + NAD; catalysed by Glycerol-3-phosphate dehydrogenase [NAD(+)], cytoplasmic (GPD1)
2. Isotetradecanoyl-CoA + Glycerol 3-phosphate => Coenzyme A + LysoPA(i-14:0/0:0); catalysed by Glycerol-3-phosphate acyltransferase (GPAM)

Proteins
Glycerol-3-phosphate dehydrogenase [NAD(+)], cytoplasmic (GPD1, P21695); 1-Acyl-sn-glycerol-3-phosphate acyltransferase epsilon (AGPAT5, Q9NUQ2); Phosphatidate cytidylyltransferase 2 (CDS2, O95674); CDP-diacylglycerol--glycerol-3-phosphate 3-phosphatidyltransferase, mitochondrial (PGS1, Q32NB8); Phosphatidylglycerophosphatase and protein-tyrosine phosphatase 1 (PTPMT1, Q8WUK0); Cardiolipin synthase (CRLS1, Q9UJA2); Glycerol-3-phosphate acyltransferase

Genes in the diagram
GPAM

Metabolites
Anteisoheneicosanoyl-CoA; CDP-DG(i-14:0/a-21:0); Coenzyme A; Cytidine monophosphate; Cytidine triphosphate; Dihydroxyacetone phosphate; Glycerol 3-phosphate; Hydrogen Ion; Isotetradecanoyl-CoA; LysoPA(i-14:0/0:0); NAD; NADH; PG(16:0/16:0); Phosphate; Pyrophosphate; Water

References
PMID 16678169, PMID 21173190, PMID 22409430, PMID 18238778, PMID 24549054, PMID 7772607, PMID 14702039, PMID 17974005